Lactobacillus crispatus strain ATCC 33820 (Tjmoutinho/Lactobacillus): Pyrimidine metabolism
Organism: Lactobacillus crispatus
36 reactions and 34 genes.
The model file names no subsystems; reactions are grouped by the subsystem or pathway that their identifiers have in BiGG, VMH, KEGG or MetaCyc, so a group may be only a fragment of its pathway.

1. ATP:CMP phosphotransferase (rxn00364_c), EC 2.7.4.14, 2.7.4.25
   ATP + CMP + H+ <=> ADP + CDP  (cytosol)
   Genes: 47770__SBML_DOT@SBML_DOT__peg_._115

2. 2'-Deoxycytidine diphosphate:oxidized-thioredoxin 2'-oxidoreductase (rxn06076_c), EC 1.17.4.1
   CDP + trdrd => H2O + dCDP + trdox  (cytosol)
   Genes: (47770__SBML_DOT@SBML_DOT__peg_._1521 or 47770__SBML_DOT@SBML_DOT__peg_._1522) and 47770__SBML_DOT@SBML_DOT__peg_._1520

3. ATP:dCMP phosphotransferase (rxn01219_c), EC 2.7.4.14, 2.7.4.25
   ATP + H+ + dCMP <=> ADP + dCDP  (cytosol)
   Genes: 47770__SBML_DOT@SBML_DOT__peg_._115

4. NADPH:oxidized-thioredoxin oxidoreductase (rxn05289_c), EC 1.6.4.5, 1.8.1.9
   NADPH + H+ + trdox <=> NADP + trdrd  (cytosol)
   Genes: 47770__SBML_DOT@SBML_DOT__peg_._1601 or 47770__SBML_DOT@SBML_DOT__peg_._269

5. 2'-Deoxyuridine 5'-triphosphate:oxydized-thioredoxin 2'-oxidoreductase (rxn05235_c), EC 1.17.4.2
   CTP + trdrd => H2O + dCTP + trdox  (cytosol)
   Genes: 47770__SBML_DOT@SBML_DOT__peg_._634

6. 2'-Deoxyuridine 5'-triphosphate:oxydized-thioredoxin 2'-oxidoreductase (rxn05236_c), EC 1.17.4.2
   UTP + trdrd => H2O + dUTP + trdox  (cytosol)
   Genes: 47770__SBML_DOT@SBML_DOT__peg_._634

7. dUTP nucleotidohydrolase (rxn01519_c), EC 3.6.1.19, 3.6.1.23
   H2O + dUTP => PPi + 2 H+ + dUMP  (cytosol)
   Genes: 47770__SBML_DOT@SBML_DOT__peg_._326

8. ATP:deoxyuridine 5'-phosphotransferase (rxn01518_c), EC 2.7.1.21
   ATP + Deoxyuridine <=> ADP + H+ + dUMP  (cytosol)
   Genes: 47770__SBML_DOT@SBML_DOT__peg_._1088

9. ATP:dUMP phosphotransferase (rxn01517_c), EC 2.7.4.4, 2.7.4.9
   ATP + H+ + dUMP <=> ADP + dUDP  (cytosol)
   Genes: 47770__SBML_DOT@SBML_DOT__peg_._685

10. 5,10-Methylenetetrahydrofolate:dUMP C-methyltransferase (rxn01520_c), EC 2.1.1.45
   5-10-Methylenetetrahydrofolate + dUMP => dTMP + Dihydrofolate  (cytosol)
   Genes: 47770__SBML_DOT@SBML_DOT__peg_._846

11. ATP:thymidine 5'-phosphotransferase (rxn01143_c), EC 2.7.1.21
   ATP + Thymidine <=> ADP + H+ + dTMP  (cytosol)
   Genes: 47770__SBML_DOT@SBML_DOT__peg_._1088

12. ATP:dTMP phosphotransferase (rxn01513_c), EC 2.7.4.12, 2.7.4.13, 2.7.4.9
   ATP + H+ + dTMP <=> ADP + dTDP  (cytosol)
   Genes: 47770__SBML_DOT@SBML_DOT__peg_._1005

13. 2'-Deoxyuridine 5'-diphosphate:oxidized-thioredoxin 2'-oxidoreductase (rxn06075_c), EC 1.17.4.1
   UDP + trdrd => H2O + dUDP + trdox  (cytosol)
   Genes: (47770__SBML_DOT@SBML_DOT__peg_._1521 or 47770__SBML_DOT@SBML_DOT__peg_._1522) and 47770__SBML_DOT@SBML_DOT__peg_._1520

14. dCMP aminohydrolase (rxn01217_c), EC 3.5.4.12
   H2O + H+ + dCMP => NH3 + dUMP  (cytosol)
   Genes: 47770__SBML_DOT@SBML_DOT__peg_._595

15. Orotidine-5'-phosphate:diphosphate phospho-alpha-D-ribosyl-transferase (rxn01362_c), EC 2.4.2.10
   PRPP + Orotate => PPi + H+ + Orotidylic acid  (cytosol)
   Genes: 47770__SBML_DOT@SBML_DOT__peg_._1052

16. orotidine-5'-phosphate carboxy-lyase (UMP-forming) (rxn00710_c), EC 4.1.1.23
   H+ + Orotidylic acid => CO2 + UMP  (cytosol)
   Genes: 47770__SBML_DOT@SBML_DOT__peg_._1051

17. GTP:uridine 5'-phosphotransferase (rxn00713_c), EC 2.7.1.48
   GTP + Uridine <=> GDP + H+ + UMP  (cytosol)
   Genes: 47770__SBML_DOT@SBML_DOT__peg_._891

18. ATP:UMP phosphotransferase (rxn00119_c), EC 2.7.4.14, 2.7.4.22, 2.7.4.4
   ATP + H+ + UMP <=> ADP + UDP  (cytosol)
   Genes: 47770__SBML_DOT@SBML_DOT__peg_._938 or 47770__SBML_DOT@SBML_DOT__peg_._685

19. ATP:uridine 5'-phosphotransferase (rxn00709_c), EC 2.7.1.48
   ATP + Uridine <=> ADP + H+ + UMP  (cytosol)
   Genes: 47770__SBML_DOT@SBML_DOT__peg_._891

20. ITP:uridine 5'-phosphotransferase (rxn00715_c), EC 2.7.1.48
   ITP + Uridine <=> H+ + IDP + UMP  (cytosol)
   Genes: 47770__SBML_DOT@SBML_DOT__peg_._891

21. ITP:cytidine 5'-phosphotransferase (rxn00707_c), EC 2.7.1.48
   ITP + Cytidine <=> CMP + H+ + IDP  (cytosol)
   Genes: 47770__SBML_DOT@SBML_DOT__peg_._115

22. (S)-Dihydroorotate amidohydrolase (rxn01465_c), EC 3.5.2.3
   H2O + S-Dihydroorotate <=> H+ + N-Carbamoyl-L-aspartate  (cytosol)
   Genes: 47770__SBML_DOT@SBML_DOT__peg_._1047

23. GTP:cytidine 5'-phosphotransferase (rxn00369_c), EC 2.7.1.-, 2.7.1.48
   GTP + Cytidine <=> GDP + CMP + H+  (cytosol)
   Genes: 47770__SBML_DOT@SBML_DOT__peg_._891

24. 2',3'-Cyclic CMP 3'-nucleotidohydrolase (rxn02762_c), EC 3.1.4.16
   H2O + 2',3'-Cyclic CMP => H+ + 3'-CMP  (cytosol)
   Genes: 47770__SBML_DOT@SBML_DOT__peg_._102

25. 2',3'-Cyclic UMP 3'-nucleotidohydrolase (rxn02522_c), EC 3.1.4.16
   H2O + 2',3'-Cyclic UMP => H+ + 3'-UMP  (cytosol)
   Genes: 47770__SBML_DOT@SBML_DOT__peg_._102

26. UTP:L-glutamine amido-ligase (ADP-forming) (rxn00412_c), EC 6.3.4.2
   H2O + ATP + L-Glutamine + UTP => ADP + Phosphate + L-Glutamate + CTP + 2 H+  (cytosol)
   Genes: 47770__SBML_DOT@SBML_DOT__peg_._613

27. UTP:ammonia ligase(ADP-forming) (rxn00410_c), EC 6.3.4.2
   ATP + NH3 + UTP <=> ADP + Phosphate + CTP + 2 H+  (cytosol)
   Genes: 47770__SBML_DOT@SBML_DOT__peg_._613

28. hydrogen-carbonate:L-glutamine amido-ligase (ADP-forming, carbamate-phosphorylating) (rxn00414_c), EC 6.3.5.5
   H2O + 2 ATP + L-Glutamine + H2CO3 => 2 ADP + Phosphate + L-Glutamate + 2 H+ + Carbamoylphosphate  (cytosol)
   Genes: (47770__SBML_DOT@SBML_DOT__peg_._1045 or 47770__SBML_DOT@SBML_DOT__peg_._807) and (47770__SBML_DOT@SBML_DOT__peg_._1046 or 47770__SBML_DOT@SBML_DOT__peg_._806)

29. Carbamoyl-phosphate:L-aspartate carbamoyltransferase (rxn01018_c), EC 2.1.3.2
   L-Aspartate + Carbamoylphosphate => Phosphate + H+ + N-Carbamoyl-L-aspartate  (cytosol)
   Genes: 47770__SBML_DOT@SBML_DOT__peg_._1048

30. ATP:cytidine 5'-phosphotransferase (rxn00365_c), EC 2.7.1.-, 2.7.1.213, 2.7.1.48
   ATP + Cytidine <=> ADP + CMP + H+  (cytosol)
   Genes: 47770__SBML_DOT@SBML_DOT__peg_._891

31. UTP:cytidine 5'-phosphotransferase (rxn00368_c), EC 2.7.1.48
   UTP + Cytidine <=> UDP + CMP + H+  (cytosol)
   Genes: 47770__SBML_DOT@SBML_DOT__peg_._891

32. Deoxycytidine aminohydrolase (rxn01800_c), EC 3.5.4.14, 3.5.4.5
   H2O + H+ + Deoxycytidine => NH3 + Deoxyuridine  (cytosol)
   Genes: 47770__SBML_DOT@SBML_DOT__peg_._692

33. Cytidine aminohydrolase (rxn01368_c), EC 3.5.4.5
   H2O + H+ + Cytidine => NH3 + Uridine  (cytosol)
   Genes: 47770__SBML_DOT@SBML_DOT__peg_._692

34. Uridine:phosphate alpha-D-ribosyltransferase (rxn01366_c), EC 2.4.2.2, 2.4.2.3
   Phosphate + Uridine <=> Uracil + Ribose 1-phosphate  (cytosol)
   Genes: 47770__SBML_DOT@SBML_DOT__peg_._1565 or 47770__SBML_DOT@SBML_DOT__peg_._1566

35. uracil hydro-lyase (adding D-ribose 5-phosphate;pseudouridine-5'-phosphate-forming) (rxn00776_c), EC 3.2.-.-, 4.2.1.70
   Uracil + ribose-5-phosphate => H2O + Pseudouridine 5'-phosphate  (cytosol)
   Genes: 47770__SBML_DOT@SBML_DOT__peg_._112 and 47770__SBML_DOT@SBML_DOT__peg_._1931 and 47770__SBML_DOT@SBML_DOT__peg_._805

36. UMP:diphosphate phospho-alpha-D-ribosyltransferase (rxn00711_c), EC 2.4.2.9
   Uracil + PRPP => PPi + H+ + UMP  (cytosol)
   Genes: (47770__SBML_DOT@SBML_DOT__peg_._1049 or 47770__SBML_DOT@SBML_DOT__peg_._2155) and 47770__SBML_DOT@SBML_DOT__peg_._1092

Genes: 47770__SBML_DOT@SBML_DOT__peg_._115, 47770__SBML_DOT@SBML_DOT__peg_._634, 47770__SBML_DOT@SBML_DOT__peg_._1051, 47770__SBML_DOT@SBML_DOT__peg_._595, 47770__SBML_DOT@SBML_DOT__peg_._1052, 47770__SBML_DOT@SBML_DOT__peg_._1047, 47770__SBML_DOT@SBML_DOT__peg_._891, 47770__SBML_DOT@SBML_DOT__peg_._102, 47770__SBML_DOT@SBML_DOT__peg_._1088, 47770__SBML_DOT@SBML_DOT__peg_._112, 47770__SBML_DOT@SBML_DOT__peg_._1931, 47770__SBML_DOT@SBML_DOT__peg_._805, 47770__SBML_DOT@SBML_DOT__peg_._1049, 47770__SBML_DOT@SBML_DOT__peg_._2155, 47770__SBML_DOT@SBML_DOT__peg_._1092, 47770__SBML_DOT@SBML_DOT__peg_._613, 47770__SBML_DOT@SBML_DOT__peg_._1048, 47770__SBML_DOT@SBML_DOT__peg_._1045, 47770__SBML_DOT@SBML_DOT__peg_._807, 47770__SBML_DOT@SBML_DOT__peg_._1046, 47770__SBML_DOT@SBML_DOT__peg_._806, 47770__SBML_DOT@SBML_DOT__peg_._1565, 47770__SBML_DOT@SBML_DOT__peg_._1566, 47770__SBML_DOT@SBML_DOT__peg_._685, 47770__SBML_DOT@SBML_DOT__peg_._692, 47770__SBML_DOT@SBML_DOT__peg_._1521, 47770__SBML_DOT@SBML_DOT__peg_._1522, 47770__SBML_DOT@SBML_DOT__peg_._1520, 47770__SBML_DOT@SBML_DOT__peg_._938, 47770__SBML_DOT@SBML_DOT__peg_._326, 47770__SBML_DOT@SBML_DOT__peg_._1005, 47770__SBML_DOT@SBML_DOT__peg_._1601, 47770__SBML_DOT@SBML_DOT__peg_._269, 47770__SBML_DOT@SBML_DOT__peg_._846